One subsystem of GCF_900176115_Pa (hariszaf/metabolic_toy_model), a genome-scale metabolic model of an organism or community that the file does not name: 3 reactions.
The model file names no subsystems; reactions are grouped by the subsystem or pathway that their identifiers have in BiGG, VMH, KEGG or MetaCyc, so a group may be only a fragment of its pathway.

1. Cellulose synthase  UDP forming
   H2O [cytosol] + 4 UDPglucose [cytosol] => Cellulose (n=4 repeating units) [periplasm] + 4 H+ [cytosol] + 4 UDP [cytosol]

2. Endo 1 4 D glucanase cellolose
   Cellulose (n=4 repeating units) + H2O => 2 Cellobiose  (periplasm)

3. Beta glucosidase  periplasmic
   Cellobiose + H2O => 2 D-Glucose  (periplasm)

Subsystem: Cell Envelope Biosynthesis, Cellulose Metabolism